One subsystem of Path2Models BMID000000141608, a genome-scale metabolic model of Desulfovibrio magneticus (strain ATCC 700980 / DSM 13731 / RS-1): 1 reaction and 1 gene.
The model assigns no subsystems; reactions are grouped by the KEGG pathway of their KEGG reaction, so a group may be only a fragment of its pathway. Arrows are two-way because the pipeline did not curate directions.

1. Phosphonoacetate phosphonohydrolase, EC 3.11.1.2
   H2O + hydrogen phosphonatoacetate(2-) <-> H(+) + acetate + phosphate  (intracellular)
   Genes: DMR_09020

Subsystem: Phosphonate and phosphinate metabolism